Organism: Caenorhabditis elegans
Category: Metabolic

## Summary
A triglyceride (TG, triacylglycerol, TAG, or triacylglyceride) is an ester derived from glycerol and three fatty acids. Triglycerides are the main constituents of body fat in humans and other animals, as well as vegetable fat (Wikipedia). De novo biosynthesis of triglycerides is also known as the phosphatidic acid pathway. All membrane-localized enzymes are coloured dark green in the image. First, dihydroxyacetone phosphate (or glycerone phosphate) from glycolysis is used by the cytoplasmic enzyme glycerol-3-phosphate dehydrogenase [NAD(+)] to synthesize sn-glycerol 3-phosphate. Second, the mitochondrial outer membrane enzyme glycerol-3-phosphate acyltransferase esterifies an acyl-group to the sn-1 position of sn-glycerol 3-phosphate to form 1-acyl-sn-glycerol 3-phosphate (lysophosphatidic acid or LPA). The next three steps are localized to the endoplasmic reticulum membrane. The enzyme 1-acyl-sn-glycerol-3-phosphate acyltransferase converts LPA into phosphatidic acid (1,2-diacyl-sn-glycerol 3-phosphate) by esterifying an acyl-group to the sn-2 position of the glycerol backbone. Next, phosphatidate phosphatase catalyzes the conversion of phosphatidic acid into diacylglycerol. Last, the enzyme diacylglycerol O-acyltransferase synthesizes triacylglycerol from diacylglycerol and a fatty acyl-CoA.

## Reactions and transport
1. NADH + Dihydroxyacetone phosphate + Hydrogen Ion => NAD + Glycerol 3-phosphate; enzyme: Glycerol-3-phosphate dehydrogenase [NAD(+)], cytoplasmic (gpdh-2)
2. Glycerol 3-phosphate + cis-Vaccenoyl-CoA => Coenzyme A + LPA(18:1(11Z)/0:0); enzyme: Probable glycerol-3-phosphate acyltransferase, mitochondrial (acl-6)
3. Transport: LPA(18:1(11Z)/0:0) [Mitochondrial Outer Membrane] => LPA(18:1(11Z)/0:0) [Endoplasmic Reticulum Membrane]
4. LPA(18:1(11Z)/0:0) + cis-Vaccenoyl-CoA => Coenzyme A + PA(18:1(11Z)/18:1(11Z)); enzyme: Putative 1-acyl-sn-glycerol-3-phosphate acyltransferase acl-1 (acl-1)
5. Water + PA(18:1(11Z)/18:1(11Z)) => Phosphate + DG(18:1(11Z)/18:1(11Z)/0:0); enzyme: LiPIN (Mammalian lipodystrophy associated) homolog (lpin-1)
6. DG(18:1(11Z)/18:1(11Z)/0:0) + cis-Vaccenoyl-CoA => Coenzyme A + TG(18:1(11Z)/18:1(11Z)/18:1(11Z)); enzyme: O-acyltransferase (mboa-2)

## Linked pathways
Glycolysis via Dihydroxyacetone phosphate

## Proteins
Probable glycerol-3-phosphate dehydrogenase 2 (gpdh-2, P34517); O-acyltransferase (mboa-2, Q9NCE1); LiPIN (Mammalian lipodystrophy associated) homolog (lpin-1, Q9XXT5); Putative 1-acyl-sn-glycerol-3-phosphate acyltransferase acl-1 (acl-1, Q93841); Probable glycerol-3-phosphate acyltransferase, mitochondrial (acl-6, Q22949)

## Metabolites
Coenzyme A; DG(18:1(11Z)/18:1(11Z)/0:0); Dihydroxyacetone phosphate; Glycerol 3-phosphate; Hydrogen Ion; LPA(18:1(11Z)/0:0); NAD; NADH; PA(18:1(11Z)/18:1(11Z)); Phosphate; TG(18:1(11Z)/18:1(11Z)/18:1(11Z)); Water; cis-Vaccenoyl-CoA

Pathway: De Novo Triacylglycerol Biosynthesis TG(18:1(11Z)/18:1(11Z)/18:1(11Z)) (SMP0086184, PW087203)